Lactobacillus helveticus R0052 (Tjmoutinho/Lactobacillus): Atrazine degradation
Organism: Lactobacillus helveticus R0052
4 reactions and 3 genes.
The model file names no subsystems; reactions are grouped by the subsystem or pathway that their identifiers have in BiGG, VMH, KEGG or MetaCyc, so a group may be only a fragment of its pathway.

1. rxn04779, EC 3.5.4.-
   H2O + H+ + Cyromazine <-> NH3 + N-Cyclopropylammeline  (cytosol)
   Genes: 880633_._7_._peg_._2173

2. rxn04780, EC 3.5.4.-
   H2O + H+ + N-Cyclopropylammeline <-> NH3 + N-Cyclopropylammelide  (cytosol)
   Genes: 880633_._7_._peg_._2173

3. rxn04781, EC 3.5.4.-
   H2O + H+ + N-Cyclopropylammelide <-> Cyanuric acid + Cyclopropylamine  (cytosol)
   Genes: 880633_._7_._peg_._2173

4. biuret amidohydrolase, EC 3.5.1.84
   H2O + Biuret <-> NH3 + Allophanate  (cytosol)
   Genes: 880633_._7_._peg_._2333 or 880633_._7_._peg_._874